Cardiolipin Biosynthesis CL(a-13:0/i-13:0/19:0/a-21:0) (PW448129)

Organism: Mus musculus
Category: Metabolic
Propagated by homology from PW386477

Summary:
Cardiolipin (CL) is an important component of the inner mitochondrial membrane where it constitutes about 20% of the total lipid composition. It is essential for the optimal function of numerous enzymes that are involved in mitochondrial energy metabolism (Wikipedia). Cardiolipin biosynthesis occurs mainly in the mitochondria, but there also exists an alternative synthesis route for CDP-diacylglycerol that takes place in the endoplasmic reticulum. This second route may supplement this pathway. All membrane-localized enzymes are coloured dark green in the image. First, dihydroxyacetone phosphate (or glycerone phosphate) from glycolysis is used by the cytosolic enzyme glycerol-3-phosphate dehydrogenase [NAD(+)] to synthesize sn-glycerol 3-phosphate. Second, the mitochondrial outer membrane enzyme glycerol-3-phosphate acyltransferase esterifies an acyl-group to the sn-1 position of sn-glycerol 3-phosphate to form 1-acyl-sn-glycerol 3-phosphate (lysophosphatidic acid or LPA). Third, the enzyme 1-acyl-sn-glycerol-3-phosphate acyltransferase converts LPA into phosphatidic acid (PA or 1,2-diacyl-sn-glycerol 3-phosphate) by esterifying an acyl-group to the sn-2 position of the glycerol backbone. PA is then transferred to the inner mitochondrial membrane to continue cardiolipin synthesis. Fourth, magnesium-dependent phosphatidate cytidylyltransferase catalyzes the conversion of PA into CDP-diacylglycerol. Fifth, CDP-diacylglycerol--glycerol-3-phosphate 3-phosphatidyltransferase synthesizes phosphatidylglycerophosphate (PGP). Sixth, phosphatidylglycerophosphatase and protein-tyrosine phosphatase dephosphorylates PGP to form phosphatidylglycerol (PG). Last, cardiolipin synthase catalyzes the synthesis of cardiolipin by transferring a phosphatidyl group from a second CDP-diacylglycerol to PG. It requires a divalent metal cation cofactor.

Proteins:
Glycerol-3-phosphate dehydrogenase [NAD(+)], cytoplasmic (Gpd1, P13707); Glycerol-3-phosphate dehydrogenase [NAD(+)], cytoplasmic (Gpd1, Q5DTS5); 1-Acyl-sn-glycerol-3-phosphate acyltransferase epsilon (Agpat5, Q9D1E8); 1-acyl-sn-glycerol-3-phosphate acyltransferase epsilon (Agpat5, Q8CGN6); Phosphatidate cytidylyltransferase 2 (Cds2, Q99L43); Phosphatidate cytidylyltransferase 2 (Cds2, Q6NSU1); CDP-diacylglycerol--glycerol-3-phosphate 3-phosphatidyltransferase, mitochondrial (Pgs1, Q8BHF7); CDP-diacylglycerol--glycerol-3-phosphate 3-phosphatidyltransferase, mitochondrial (Pgs1, Q8R4R7); Phosphatidylglycerophosphatase and protein-tyrosine phosphatase 1 (Ptpmt1, Q66GT5); Phosphatidylglycerophosphatase and protein-tyrosine phosphatase 1 (Ptpmt1, Q9D622); Glycerol-3-phosphate acyltransferase; Cardiolipin synthase

Genes in the diagram:
Gpam, Crls1

Metabolites:
Anteisotridecanoyl-CoA; CDP-DG(a-13:0/i-13:0); Coenzyme A; Cytidine monophosphate; Cytidine triphosphate; Dihydroxyacetone phosphate; Glycerol 3-phosphate; Hydrogen Ion; Isotridecanoyl-CoA; LysoPA(a-13:0/0:0); NAD; NADH; PA(a-13:0/i-13:0); PG(16:0/16:0); PGP(a-13:0/i-13:0); Phosphate; Pyrophosphate; Water

Reactions among these elements:
1. Dihydroxyacetone phosphate + NADH => Glycerol 3-phosphate + NAD; catalysed by Glycerol-3-phosphate dehydrogenase [NAD(+)], cytoplasmic (Gpd1)
2. Anteisotridecanoyl-CoA + Glycerol 3-phosphate => Coenzyme A + LysoPA(a-13:0/0:0); catalysed by Glycerol-3-phosphate acyltransferase
3. LysoPA(a-13:0/0:0) + Isotridecanoyl-CoA => PA(a-13:0/i-13:0) + Coenzyme A; catalysed by 1-Acyl-sn-glycerol-3-phosphate acyltransferase epsilon
4. Cytidine triphosphate + PA(a-13:0/i-13:0) => Pyrophosphate + CDP-DG(a-13:0/i-13:0); catalysed by Phosphatidate cytidylyltransferase 2
5. CDP-DG(a-13:0/i-13:0) + Glycerol 3-phosphate => PGP(a-13:0/i-13:0) + Cytidine monophosphate; catalysed by CDP-diacylglycerol--glycerol-3-phosphate 3-phosphatidyltransferase, mitochondrial